One subsystem of NT5046 (franciscozorrilla/melanie_screen_GEMs), a genome-scale metabolic model of an organism or community that the file does not name: 3 reactions and 2 genes.
The model file names no subsystems; reactions are grouped by the subsystem or pathway that their identifiers have in BiGG, VMH, KEGG or MetaCyc, so a group may be only a fragment of its pathway.

- L-Homoserine + NAD+ <-> L-Aspartate 4-semialdehyde + H+ + NADH in the cytosol. HSDx (EC 1.1.1.3), encoded by NZ_CP027002_1_1169.
- L-Allo-threonine -> Acetaldehyde + Glycine in the cytosol. L-allo-Threonine Aldolase (EC 4.1.2.5), encoded by NZ_CP027002_1_190.
- L-Threonine -> Acetaldehyde + Glycine in the cytosol. Threonine aldolase (EC 4.1.2.5), encoded by NZ_CP027002_1_190.

Subsystem: Glycine, serine, alanine, and threonine metabolism